A KEGG organism pathway
Organism: Rickettsia rickettsii Brazil (Prokaryotes > Bacteria > Alphaproteobacteria > Rickettsia)
Genes are placed on KEGG's reference pathway by orthology. The organism may not use every step.

[Reactions]
* L-Selenomethionine => Selenomethionyl-tRNA(Met). ATP + L-Selenomethionine + tRNA(Met) <=> AMP + Diphosphate + Selenomethionyl-tRNA(Met) (R04773, EC 6.1.1.10). Catalysed by methionyl-tRNA synthetase: RPN_01185.

This pathway is Selenocompound metabolism - Rickettsia rickettsii Brazil.
KEGG pathway rrb00450
Class: Metabolism > Metabolism of other amino acids
